Lysine biosynthesis in Gardnerella vaginalis
Subsystem of 2702.269 (emmamglass/bacterialvaginosis_interactions), a genome-scale metabolic model of Gardnerella vaginalis. It holds 3 reactions and 5 genes.
The model file names no subsystems; reactions are grouped by the subsystem or pathway that their identifiers have in BiGG, VMH, KEGG or MetaCyc, so a group may be only a fragment of its pathway.
Identifiers like sanw:G7063_06460 are KEGG genes, often of other species, which seem to stand in for this genome's matching genes.

reaction | equation | compartment | EC | gene rule | PMID
Udp-N-Acetylmuramoyl-L-Alanyl-D-Glutamate:(L)-Meso-2,6-Diaminoheptanedioate Gamma-Ligase (Adp-Forming) | meso-2,6-Diaminopimelate + UDP-N-acetylmuramoyl-L-alanyl-D-glutamate + ATP => UDP-N-acetylmuramoyl-L-alanyl-D-gamma-glutamyl-meso-2-6-diaminopimelate + ADP + Phosphate + H+ | cytosol | 6.3.2.13 | sanw:G7063_06460 or bad:BAD_1085 | -
UDP-N-acetylmuramoyl-L-alanyl-D-glutamyl-meso-2,6-diaminopimeloyl-D-alanyl-D-alanine synthetase | Ala-Ala + ATP + UDP-N-acetylmuramoyl-L-alanyl-D-gamma-glutamyl-meso-2-6-diaminopimelate <=> UDP-N-acetylmuramoyl-L-alanyl-D-glutamyl-6-carboxy-L-lysyl-D-alanyl- D-alanine + ADP + Phosphate + H+ | cytosol | 6.3.2.10, 6.3.2.15 | gvg:HMPREF0421_20470 or slac:SKTS_14590 | -
N-Succinyl-LL-2,6-diaminoheptanedioate amidohydrolase | N-Succinyl-L-2,6-diaminopimelate + H2O <=> LL-2,6-Diaminopimelate + Succinate | cytosol | 3.5.1.18 | sgo:SGO_0459 | -